One subsystem of Lactobacillus collinoides DSM 20515 = JCM 1123 (Tjmoutinho/Lactobacillus), a genome-scale metabolic model of Secundilactobacillus collinoides DSM 20515 = JCM 1123: 7 reactions and 10 genes.
The model file names no subsystems; reactions are grouped by the subsystem or pathway that their identifiers have in BiGG, VMH, KEGG or MetaCyc, so a group may be only a fragment of its pathway.

- ATP + L-Lysine + UDP-N-acetylmuramoyl-L-alanyl-D-glutamate <-> ADP + Phosphate + H+ + UDP-N-acetylmuramoyl-L-alanyl-D-glutamyl-L-lysine in the cytosol. UDP-N-acetylmuramoyl-L-alanyl-D-glutamate:L-lysine gamma-ligase (ADP-forming) (EC 6.3.2.7), encoded by 1423733_._3_._peg_._4602.
- H2O + Bactoprenyl diphosphate -> Phosphate + 2 H+ + Undecaprenylphosphate in the cytosol. Undecaprenyl-diphosphate phosphohydrolase (EC 3.6.1.27), encoded by 1423733_._3_._peg_._2424 or 1423733_._3_._peg_._2425 or 1423733_._3_._peg_._2426.
- Undecaprenylphosphate + UDPMurAc(oyl-L-Ala-D-gamma-Glu-L-Lys-D-Ala-D-Ala) <-> UMP + MurAc(oyl-L-Ala-D-gamma-Glu-L-Lys-D-Ala-D-Ala)-diphospho- undecaprenol in the cytosol. UDPMurAc(oyl-L-Ala-D-gamma-Glu-L-Lys-D-Ala-D-Ala):undecaprenyl-phosphate phospho-N-acetylmuramoyl-pentapeptide-transferase (EC 2.7.8.13), encoded by 1423733_._3_._peg_._1895 or 1423733_._3_._peg_._1896.
- Undecaprenylphosphate + UDP-N-acetylmuramoyl-L-alanyl-D-glutamyl-6-carboxy-L-lysyl-D-alanyl- D-alanine <-> UMP + Undecaprenyl-diphospho-N-acetylmuramoyl-L-alanyl-D-glutamyl-meso-2-6-diaminopimeloyl-D-alanyl-D-alanine in the cytosol. UDP-N-acetylmuramoyl-L-alanyl-gamma-D-glutamyl-meso-2,6-diaminopimeloyl-D-alanyl-D-alanine:undecaprenyl-phosphate phospho-N-acetylmuramoyl-pentapeptide-transferase (EC 2.7.8.13), encoded by 1423733_._3_._peg_._1895 or 1423733_._3_._peg_._1896.
- UDP-N-acetylglucosamine + Undecaprenyl-diphospho-N-acetylmuramoyl-L-alanyl-D-glutamyl-meso-2-6-diaminopimeloyl-D-alanyl-D-alanine <-> UDP + Undecaprenyl-diphospho-N-acetylmuramoyl--N-acetylglucosamine-L-ala-D-glu-meso-2-6-diaminopimeloyl-D-ala-D-ala in the cytosol. UDP-N-acetyl-D-glucosamine:undecaprenyl-diphospho-N-acetylmuramoyl-L-alanyl-gamma-D-glutamyl-meso-2,6-diaminopimeloyl-D-alanyl-D-alanine 4-beta-N-acetylglucosaminlytransferase (EC 2.4.1.227), encoded by 1423733_._3_._peg_._1899 or 1423733_._3_._peg_._1900.
- UDP-N-acetylglucosamine + MurAc(oyl-L-Ala-D-gamma-Glu-L-Lys-D-Ala-D-Ala)-diphospho- undecaprenol <-> UDP + Undecaprenyl-diphospho-N-acetylmuramoyl-(N-acetylglucosamine)-L-alanyl-gamma-D-glutamyl-L-lysyl-D-alanyl-D-alanine in the cytosol. UDP-N-acetyl-D-glucosamine:N-acetyl-alpha-D-muramyl(oyl-L-Ala-gamma-D-Glu-L-Lys-D-Ala-D-Ala)-diphosphoundecaprenol 4-beta-N-acetylglucosaminlytransferase (EC 2.4.1.227), encoded by 1423733_._3_._peg_._1899 or 1423733_._3_._peg_._1900.
- ATP + NH3 + Undecaprenyl-diphospho-N-acetylmuramoyl-(N-acetylglucosamine)-L-alanyl-gamma-D-glutamyl-L-lysyl-D-alanyl-D-alanine -> ADP + Phosphate + H+ + Undecaprenyl-diphospho-N-acetylmuramoyl-(N-acetylglucosamine)-L-alanyl-D-isoglutaminyl-L-lysyl-D-alanyl-D-alanine in the cytosol. Undecaprenyl-diphospho-N-acetylmuramoyl-(N-acetylglucosamine)-L-alanyl-gamma-D-glutamyl-L-lysyl-D-alanyl-D-alanine:ammonia ligase (ADP-forming) (EC 6.3.5.-), encoded by 1423733_._3_._peg_._5 or 1423733_._3_._peg_._6.

Subsystem: Peptidoglycan biosynthesis